One subsystem of . (ModelSEED/MicrobiomeNotebooks), a genome-scale metabolic model of Alistipes senegalensis JC50: 11 reactions and 10 genes.
The model file names no subsystems; reactions are grouped by the subsystem or pathway that their identifiers have in BiGG, VMH, KEGG or MetaCyc, so a group may be only a fragment of its pathway.

- 2-Oxoglutarate + L-histidinol-phosphate <=> L-Glutamate + imidazole acetol-phosphate in the cytosol. 5-Amino-2-oxopentanoate:2-oxoglutarate aminotransferase (EC 2.6.1.9), encoded by DBJPFP_03775.
- ATP + PRPP => PPi + H+ + Phosphoribosyl-ATP in the cytosol. 1-(5-phospho-D-ribosyl)-ATP:diphosphate phospho-alpha-D-ribosyl-transferase (EC 2.4.2.17), encoded by DBJPFP_03765 or DBJPFP_03765.
- H2O + Phosphoribosyl-ATP => PPi + 2 H+ + Phosphoribosyl-AMP in the cytosol. Phosphoribosyl-ATP pyrophosphohydrolase (EC 3.6.1.31), encoded by DBJPFP_03800.
- H2O + Phosphoribosyl-AMP <=> phosphoribosylformiminoaicar-phosphate in the cytosol. 1-(5-phospho-D-ribosyl)-AMP 1,6-hydrolase (EC 3.5.4.19), encoded by DBJPFP_03800.
- H+ + phosphoribosylformiminoaicar-phosphate <=> phosphoribulosylformimino-AICAR-phosphate in the cytosol. N-(5'-Phospho-D-ribosylformimino)-5-amino-1- (5''-phospho-D-ribosyl)-4-imidazolecarboxamide ketol-isomerase (EC 5.3.1.16), encoded by DBJPFP_03790.
- L-Glutamine + phosphoribulosylformimino-AICAR-phosphate => L-Glutamate + 2 H+ + D-erythro-imidazol-glycerol-phosphate + AICAR in the cytosol. Imidazole-glycerol-3-phosphate synthase (EC 2.4.2.-, 4.1.3.-, 4.3.2.10), encoded by DBJPFP_03795 and DBJPFP_03795 and DBJPFP_03785.
- D-erythro-imidazol-glycerol-phosphate => H2O + imidazole acetol-phosphate in the cytosol. D-erythro-1-(Imidazol-4-yl)glycerol 3-phosphate hydro-lyase (EC 4.2.1.19), encoded by DBJPFP_03780.
- H2O + L-histidinol-phosphate => Phosphate + L-Histidinol in the cytosol. L-Histidinol-phosphate phosphohydrolase (EC 3.1.3.15), encoded by DBJPFP_03780.
- NAD + L-Histidinol <=> NADH + H+ + L-Histidinal in the cytosol. L-Histidinol:NAD+ oxidoreductase (EC 1.1.1.23), encoded by DBJPFP_03770.
- H2O + NAD + L-Histidinal => NADH + 2 H+ + L-Histidine in the cytosol. L-Histidinal:NAD+ oxidoreductase (EC 1.1.1.23), encoded by DBJPFP_03770.
- H2O + NAD + Imidazole acetaldehyde => NADH + 2 H+ + 4-Imidazoleacetate in the cytosol. Imidazole acetaldehyde:NAD+ oxidoreductase (EC 1.2.1.3), encoded by DBJPFP_00855 or DBJPFP_15355.

Subsystem: Histidine metabolism